Beta oxidation of unsaturated fatty acids (n-7) (peroxisomal) in Homo sapiens
Subsystem of blankName (saracardoso/Metabolic_Models), a genome-scale metabolic model of Homo sapiens. It holds 8 reactions and 9 genes.

- (13Z)-eicosenoyl-CoA + O2 → H2O2 + trans,cis-2,13-eicosadienoyl-CoA in the peroxisome. MAR03356 (EC 1.3.3.6), encoded by ACOX3 or ACOX1.
- H2O + trans,cis-2,13-eicosadienoyl-CoA → 3(S)-hydroxy-13-cis-eicosenoyl-CoA in the peroxisome. MAR03357 (EC 4.2.1.17), encoded by HADHA and EHHADH and ECI1 and ECI2.
- 3(S)-hydroxy-13-cis-eicosenoyl-CoA + NAD+ → 3-oxo-13-cis-eicosenoyl-CoA + H+ + NADH in the peroxisome. MAR03358 (EC 1.1.1.35, 1.1.1.211), encoded by ACAA1 and EHHADH and HSD17B4.
- 3-oxo-13-cis-eicosenoyl-CoA + CoA → acetyl-CoA + cis-vaccenoyl-CoA in the peroxisome. MAR03359 (EC 2.3.1.16), encoded by ACAA1 and MYO5B.
- cis-vaccenoyl-CoA + O2 → H2O2 + trans,cis-octadeca-2,11-dienoyl-CoA in the peroxisome. MAR03360 (EC 1.3.3.6), encoded by ACOX3 or ACOX1.
- H2O + trans,cis-octadeca-2,11-dienoyl-CoA → (S)-3-hydroxy-11-cis-octadecenoyl-CoA in the peroxisome. MAR03361 (EC 4.2.1.17), encoded by HADHA and EHHADH and ECI1 and ECI2.
- (S)-3-hydroxy-11-cis-octadecenoyl-CoA + NAD+ → 3-oxo-11-cis-octadecenoyl-CoA + H+ + NADH in the peroxisome. MAR03362 (EC 1.1.1.35, 1.1.1.211), encoded by ACAA1 and EHHADH and HSD17B4.
- 3-oxo-11-cis-octadecenoyl-CoA + CoA → acetyl-CoA + palmitoleoyl-CoA in the peroxisome. MAR03363 (EC 2.3.1.16), encoded by ACAA1 and MYO5B.